One subsystem of Lactobacillus paracasei strain L9D (Tjmoutinho/Lactobacillus), a genome-scale metabolic model of Lacticaseibacillus paracasei: 6 reactions and 1 gene.
The model file names no subsystems; reactions are grouped by the subsystem or pathway that their identifiers have in BiGG, VMH, KEGG or MetaCyc, so a group may be only a fragment of its pathway.

1. Hexanoyl-CoA:acetyl-CoA C-acyltransferase, EC 2.3.1.16
   Acetyl-CoA + Hexanoyl-CoA ⇌ CoA + 3-Oxooctanoyl-CoA  (cytosol)
   Genes: 1597__SBML_DOT.SBML_DOT__peg_._2304

2. Octanoyl-CoA:acetyl-CoA C-acyltransferase, EC 2.3.1.16
   Acetyl-CoA + Octanoyl-CoA ⇌ CoA + 3-Oxodecanoyl-CoA  (cytosol)
   Genes: 1597__SBML_DOT.SBML_DOT__peg_._2304

3. myristoyl-CoA:acetylCoA C-myristoyltransferase, EC 2.3.1.155, 2.3.1.16
   Acetyl-CoA + Myristoyl-CoA ⇌ CoA + 3-Oxopalmitoyl-CoA  (cytosol)
   Genes: 1597__SBML_DOT.SBML_DOT__peg_._2304

4. Decanoyl-CoA:acetyl-CoA C-acyltransferase, EC 2.3.1.16
   Acetyl-CoA + Decanoyl-CoA ⇌ CoA + 3-Oxododecanoyl-CoA  (cytosol)
   Genes: 1597__SBML_DOT.SBML_DOT__peg_._2304

5. butanoyl-CoA:acetyl-CoA C-butanoyltransferase, EC 2.3.1.16, 2.3.1.9
   Acetyl-CoA + Butyryl-CoA ⇌ CoA + 3-Oxohexanoyl-CoA  (cytosol)
   Genes: 1597__SBML_DOT.SBML_DOT__peg_._2304 or 1597__SBML_DOT.SBML_DOT__peg_._2304

6. Lauroyl-CoA:acetyl-CoA C-acyltransferase, EC 2.3.1.16
   Acetyl-CoA + Lauroyl-CoA ⇌ CoA + 3-Oxotetradecanoyl-CoA  (cytosol)
   Genes: 1597__SBML_DOT.SBML_DOT__peg_._2304

Subsystem: Fatty acid elongation